# Phenylalanine, tyrosine and tryptophan biosynthesis - Streptomyces sp. CdTB01
KEGG pathway scx00400
Organism: Streptomyces sp. CdTB01 (Prokaryotes > Bacteria > Actinomycetota > Streptomyces)
Genes are placed on KEGG's reference pathway by orthology. The organism may not use every step.
Class: Metabolism > Amino acid metabolism

Shikimate pathway, phosphoenolpyruvate + erythrose-4P => chorismate (module M00022, partly present):
1. Phosphoenolpyruvate + D-Erythrose 4-phosphate => 2-Dehydro-3-deoxy-D-arabino-heptonate 7-phosphate. Phosphoenolpyruvate + D-Erythrose 4-phosphate + H2O <=> 2-Dehydro-3-deoxy-D-arabino-heptonate 7-phosphate + Orthophosphate (R01826, EC 2.5.1.54). Catalysed by 3-deoxy-7-phosphoheptulonate synthase: AS200_32310.
2. 2-Dehydro-3-deoxy-D-arabino-heptonate 7-phosphate => 3-Dehydroquinate. 2-Dehydro-3-deoxy-D-arabino-heptonate 7-phosphate <=> 3-Dehydroquinate + Orthophosphate (R03083, EC 4.2.3.4). Catalysed by 3-dehydroquinate synthase: AS200_36215.
3. 3-Dehydroquinate <=> 3-Dehydroshikimate. 3-Dehydroquinate <=> 3-Dehydroshikimate + H2O (R03084, EC 4.2.1.10). Catalysed by 3-dehydroquinate dehydratase II: AS200_33280.
4. 3-Dehydroshikimate <=> Shikimate. Reaction R02413. No gene is listed for this step.
5. Shikimate => Shikimate 3-phosphate. ATP + Shikimate <=> ADP + Shikimate 3-phosphate (R02412, EC 2.7.1.71). Catalysed by shikimate kinase: AS200_36210.
6. Shikimate 3-phosphate <=> 5-O-(1-Carboxyvinyl)-3-phosphoshikimate. Phosphoenolpyruvate + Shikimate 3-phosphate <=> Orthophosphate + 5-O-(1-Carboxyvinyl)-3-phosphoshikimate (R03460, EC 2.5.1.19). Catalysed by 3-phosphoshikimate 1-carboxyvinyltransferase: AS200_17770, AS200_28585.
7. 5-O-(1-Carboxyvinyl)-3-phosphoshikimate => Chorismate. 5-O-(1-Carboxyvinyl)-3-phosphoshikimate <=> Chorismate + Orthophosphate (R01714, EC 4.2.3.5). Catalysed by chorismate synthase: AS200_36205.

Tryptophan biosynthesis, chorismate => tryptophan (module M00023, partly present):
1. Chorismate => Anthranilate. Chorismate + Ammonia <=> Anthranilate + Pyruvate + H2O (R00985, EC 4.1.3.27). Catalysed by anthranilate synthase component I: AS200_32700. Alternatively: Chorismate + L-Glutamine <=> Anthranilate + Pyruvate + L-Glutamate (R00986, EC 4.1.3.27). Catalysed by anthranilate synthase component I: AS200_32700.
2. Anthranilate <=> N-(5-Phospho-D-ribosyl)anthranilate. N-(5-Phospho-D-ribosyl)anthranilate + Diphosphate <=> Anthranilate + 5-Phospho-alpha-D-ribose 1-diphosphate (R01073, EC 2.4.2.18). Catalysed by anthranilate phosphoribosyltransferase: AS200_32165.
3. N-(5-Phospho-D-ribosyl)anthranilate <=> 1-(2-Carboxyphenylamino)-1-deoxy-D-ribulose 5-phosphate (R03509, EC 5.3.1.24). Catalysed by phosphoribosyl isomerase A: AS200_32665.
4. 1-(2-Carboxyphenylamino)-1-deoxy-D-ribulose 5-phosphate <=> Indoleglycerol phosphate. 1-(2-Carboxyphenylamino)-1-deoxy-D-ribulose 5-phosphate <=> Indoleglycerol phosphate + CO2 + H2O (R03508, EC 4.1.1.48). Catalysed by indole-3-glycerol phosphate synthase: AS200_32725.
5. Indoleglycerol phosphate <=> L-Tryptophan. L-Serine + Indoleglycerol phosphate <=> L-Tryptophan + D-Glyceraldehyde 3-phosphate + H2O (R02722, EC 4.2.1.20). Catalysed by tryptophan synthase alpha chain: AS200_32735; tryptophan synthase beta chain: AS200_32730.

Phenylalanine biosynthesis, chorismate => phenylpyruvate => phenylalanine (module M00024, partly present):
1. Chorismate <=> Prephenate (R01715, EC 5.4.99.5). Catalysed by chorismate mutase: AS200_32900; chorismate mutase: AS200_13730, AS200_19855; chorismate mutase: AS200_34520.
2. Prephenate => Phenylpyruvate. Prephenate <=> Phenylpyruvate + H2O + CO2 (R01373, EC 4.2.1.51). Catalysed by prephenate dehydratase: AS200_06905, AS200_23795.
3. Phenylpyruvate <=> L-Phenylalanine. L-Phenylalanine + 2-Oxoglutarate <=> Phenylpyruvate + L-Glutamate (R00694, EC 2.6.1.1, 2.6.1.9). Catalysed by aspartate aminotransferase: AS200_20395, AS200_22035; histidinol-phosphate aminotransferase: AS200_02460, AS200_02775, AS200_23700, AS200_32645, AS200_33935.

Tyrosine biosynthesis, chorismate => HPP => tyrosine (module M00025, partly present):
1. Chorismate <=> Prephenate. Reaction R01715 (AS200_32900, AS200_13730, AS200_19855, AS200_34520), as in step 1 of module M00024.
2. Prephenate <=> 3-(4-Hydroxyphenyl)pyruvate. Prephenate + NAD+ <=> 3-(4-Hydroxyphenyl)pyruvate + CO2 + NADH + H+ (R01728, EC 1.3.1.12). Catalysed by prephenate dehydrogenase: AS200_34525.
3. 3-(4-Hydroxyphenyl)pyruvate <=> L-Tyrosine. L-Tyrosine + 2-Oxoglutarate <=> 3-(4-Hydroxyphenyl)pyruvate + L-Glutamate (R00734, EC 2.6.1.1, 2.6.1.9). Catalysed by aspartate aminotransferase: AS200_20395, AS200_22035; histidinol-phosphate aminotransferase: AS200_02460, AS200_02775, AS200_23700, AS200_32645, AS200_33935.

Further reactions:
- L-Arogenate => L-Phenylalanine. L-Arogenate <=> L-Phenylalanine + H2O + CO2 (R00691, EC 4.2.1.51). Catalysed by prephenate dehydratase: AS200_06905, AS200_23795.
- 3-Dehydroshikimate => 3,4-Dihydroxybenzoate. 3-Dehydroshikimate <=> 3,4-Dihydroxybenzoate + H2O (R01627, EC 4.2.1.118). Catalysed by 3-dehydroshikimate dehydratase: AS200_10070.
- Shikimate <=> 3-Dehydroshikimate. Shikimate + NAD+ <=> 3-Dehydroshikimate + NADH + H+ (R06847, EC 1.1.1.24). Catalysed by quinate/shikimate dehydrogenase (NAD+): AS200_10075.
- Indoleglycerol phosphate <=> Indole. Indoleglycerol phosphate <=> Indole + D-Glyceraldehyde 3-phosphate (R02340, EC 4.2.1.20). Catalysed by tryptophan synthase alpha chain: AS200_32735; tryptophan synthase beta chain: AS200_32730.
- Indole => L-Tryptophan. L-Serine + Indole <=> L-Tryptophan + H2O (R00674, EC 4.2.1.20). Catalysed by tryptophan synthase alpha chain: AS200_32735; tryptophan synthase beta chain: AS200_32730.
- Quinate <=> 3-Dehydroquinate. Quinate + NAD+ <=> 3-Dehydroquinate + NADH + H+ (R01872, EC 1.1.1.24). Catalysed by quinate/shikimate dehydrogenase (NAD+): AS200_10075.
